Path2Models BMID000000142570: Nicotinate and nicotinamide metabolism
Organism: Pseudomonas putida (strain DOT-T1E)
19 reactions and 18 genes.
The model assigns no subsystems; reactions are grouped by the KEGG pathway of their KEGG reaction, so a group may be only a fragment of its pathway. Arrows are two-way because the pipeline did not curate directions.

1. Maleate cis-trans-isomerase (MNXR3385_i), EC 5.2.1.1
   fumarate(2-) ⇌ maleate(2-)  (intracellular)
   Genes: T1E_5125

2. L-aspartate:oxygen oxidoreductase (MNXR55085_i), EC 1.4.3.16
   H(+) + hydrogen peroxide + Iminoaspartate ⇌ dioxygen + L-aspartate(1-)  (intracellular)
   Genes: T1E_0283

3. L-aspartate:NADP+ oxidoreductase (deaminating) (MNXR60407_i), EC 1.4.1.21
   H(+) + H(+) + Iminoaspartate + NADPH ⇌ L-aspartate(1-) + NADP(+)  (intracellular)
   Genes: T1E_0283

4. L-aspartate:NAD+ oxidoreductase (deaminating) (MNXR55081_i), EC 1.4.1.21
   H(+) + H(+) + NADH(2-) + Iminoaspartate ⇌ L-aspartate(1-) + NAD(+)  (intracellular)
   Genes: T1E_0283

5. 6-hydroxynicotinate,NADH:oxygen oxidoreductase (3-hydroxylating, decarboxylating) (MNXR285_i), EC 1.14.13.114
   2 H(+) + NADH(2-) + dioxygen + 6-hydroxynicotinate ⇌ CO(2) + H2O + NAD(+) + pyridine-2,5-diol  (intracellular)
   Genes: T1E_5123

6. Nicotinate-nucleotide:pyrophosphate phosphoribosyltransferase (carboxylating) (MNXR55770_i), EC 2.4.2.19
   2 H(+) + 5-phosphoribosyl diphosphate + quinolinate(2-) ⇌ diphosphate(3-) + CO(2) + nicotinate beta-D-ribonucleotide  (intracellular)
   Genes: T1E_2099

7. Deamino-NAD+ nucleotidohydrolase (MNXR1659_i), EC 3.6.1.22, 3.6.1.9
   H2O + deamido-NAD(2-) ⇌ 2 H(+) + AMP + nicotinate beta-D-ribonucleotide  (intracellular)
   Genes: T1E_3285

8. Nicotinate D-ribonucleotide phosphohydrolase (MNXR3870_i), EC 3.1.3.5
   nicotinate beta-D-ribonucleotide + H2O ⇌ beta-D-ribosylnicotinate + phosphate  (intracellular)
   Genes: T1E_0271 or T1E_3384 or T1E_4971

9. ATP:nicotinamide-nucleotide adenylyltransferase (MNXR3836_i), EC 2.7.7.1, 2.7.7.18
   H(+) + nicotinate beta-D-ribonucleotide + ATP ⇌ diphosphate(3-) + deamido-NAD(2-)  (intracellular)
   Genes: T1E_3687

10. deamido-NAD+:ammonia ligase (AMP-forming) (MNXR3769_i), EC 6.3.1.5, 6.3.5.1
   H(+) + diphosphate(3-) + AMP + NAD(+) ⇌ NH4(+) + ATP + deamido-NAD(2-)  (intracellular)
   Genes: T1E_2622

11. Deamido-NAD+:L-glutamine amido-ligase (AMP-forming) (MNXR33034_i), EC 6.3.1.5, 6.3.5.1
   H2O + ATP + deamido-NAD(2-) + L-glutamine zwitterion ⇌ H(+) + diphosphate(3-) + AMP + NAD(+) + L-glutamate  (intracellular)
   Genes: T1E_2622

12. NAD+ phosphohydrolase (MNXR3745_i), EC 3.6.1.22, 3.6.1.9, 6.5.1.2
   H2O + NAD(+) ⇌ 2 H(+) + AMP + beta-nicotinamide D-ribonucleotide  (intracellular)
   Genes: T1E_3285

13. ATP:nicotinamide-nucleotide adenylyltransferase (MNXR3827_i), EC 2.7.7.1, 2.7.7.18
   H(+) + ATP + beta-nicotinamide D-ribonucleotide ⇌ diphosphate(3-) + NAD(+)  (intracellular)
   Genes: T1E_3687

14. ATP:NAD+ 2'-phosphotransferase (MNXR3759_i), EC 2.7.1.23
   H(+) + NADP(+) + ADP ⇌ ATP + NAD(+)  (intracellular)
   Genes: T1E_3562 or T1E_0575 or T1E_0576 or T1E_0577 or T1E_1226

15. NADPH:NAD+ oxidoreductase (MNXR3771_i), EC 1.6.1.1, 1.6.1.2
   NADPH + NAD(+) ⇌ NADH(2-) + NADP(+)  (intracellular)
   Genes: T1E_1226 or T1E_0575 or T1E_0576 or T1E_0577 or T1E_3562

16. Nicotinate D-ribonucleotide:diphosphate phosphoribosyltransferase (MNXR55749_i), EC 2.4.2.11
   H(+) + nicotinate + 5-phosphoribosyl diphosphate ⇌ diphosphate(3-) + nicotinate beta-D-ribonucleotide  (intracellular)
   Genes: T1E_2623

17. Nicotinamide ribonucleotide phosphohydrolase (MNXR15016_i), EC 3.1.3.5
   H2O + beta-nicotinamide D-ribonucleotide ⇌ beta-nicotinamide D-riboside + phosphate  (intracellular)
   Genes: T1E_0271 or T1E_3384 or T1E_4971

18. glycerone phosphate:iminosuccinate alkyltransferase (cyclizing) (MNXR55871_i), EC 2.5.1.72
   Iminoaspartate + glycerone phosphate ⇌ 2 H2O + quinolinate(2-) + phosphate  (intracellular)
   Genes: T1E_5740

19. N-formylmaleamic acid amidohydrolase (MNXR3811_i), EC 3.5.1.106
   H2O + N-formylmaleamate ⇌ H(+) + formate + maleamate  (intracellular)
   Genes: T1E_5124

Genes: T1E_5125, T1E_3285, T1E_0283, T1E_5740, T1E_2099, T1E_5123, T1E_0271, T1E_3384, T1E_4971, T1E_3687, T1E_2622, T1E_2623, T1E_3562, T1E_0575, T1E_0576, T1E_0577, T1E_1226, T1E_5124